One subsystem of S1SBMLmodel (MolecularBioinformatics/NAD-GSMM), a genome-scale metabolic model of Homo sapiens: 10 reactions and 17 genes.

1. PDHm Pyruvate + CoA + NAD+ --> Acetyl-CoA + CO2 + NADH + H+, EC 1.2.4.1, 2.3.1.12, 1.8.1.4
   CoA + NAD + Pyruvate → Acetyl-CoA + CO2 + NADH  (unknownCompartment2)
   Genes: PDHA1 and PDHB and DLAT and DLD

2. CSm Acetyl-CoA + H2O + Oxaloacetate --> Citrate + CoA, EC 2.3.3.1
   Acetyl-CoA + H2O + Oxaloacetate → Citrate + CoA + H  (unknownCompartment2)
   Genes: CS

3. ACONTm Citrate -> Isocitrate, EC 4.2.1.3
   Citrate ⇌ Isocitrate  (unknownCompartment2)
   Genes: ACO2

4. ICDHxm Isocitrate + NAD(+) = 2-oxoglutarate + CO(2) + NADH, EC 1.1.1.41
   Isocitrate + NAD → 2-Oxoglutarate + CO2 + NADH  (unknownCompartment2)
   Genes: IDH3A and IDH3B and IDH3G

5. ICDHyrm Isocitrate + NADP(+) -> 2-oxoglutarate + CO(2) + NADPH, EC 1.1.1.42
   Isocitrate + NADP ⇌ 2-Oxoglutarate + CO2 + NADPH  (unknownCompartment2)
   Genes: IDH2

6. AKGDm 2-Oxoglutarate + CoA + NAD+ --> Succinyl-CoA + CO2 + NADH + H+, EC 1.2.4.2, 1.8.1.4, 2.3.1.61
   2-Oxoglutarate + CoA + NAD → CO2 + NADH + Succinyl-CoA  (unknownCompartment2)
   Genes: OGDH and DLST and DLD

7. SUCOAS1m GTP + Succinate + CoA --> GDP + Orthophosphate + Succinyl-CoA, EC 6.2.1.4
   CoA + GTP + Succinate ⇌ GDP + Orthophosphate + Succinyl-CoA  (unknownCompartment2)
   Genes: SUCLG1 and SUCLG2

8. SUCOASm ATP + Succinate + CoA --> ADP + Orthophosphate + Succinyl-CoA, EC 6.2.1.5
   ATP + CoA + Succinate ⇌ ADP + Orthophosphate + Succinyl-CoA  (unknownCompartment2)
   Genes: SUCLA2

9. FUMm Fumarate + H2O --> (S)-Malate, EC 4.2.1.2
   Fumarate + H2O ⇌ (S)-Malate  (unknownCompartment2)
   Genes: FH

10. MDHm (S)-Malate + NAD+ --> Oxaloacetate + NADH + H+, EC 1.1.1.37
   (S)-Malate + NAD ⇌ H + NADH + Oxaloacetate  (unknownCompartment2)
   Genes: MDH2

Subsystem: TCA cycle